Fatty acid synthesis in an organism or community that the file does not name
Subsystem of SRR9274711.asm1 (Gibbons-Lab/2021_microbiome_course_data), a genome-scale metabolic model of an organism or community that the file does not name. It holds 4 reactions and 1 gene.
The model file names no subsystems; reactions are grouped by the subsystem or pathway that their identifiers have in BiGG, VMH, KEGG or MetaCyc, so a group may be only a fragment of its pathway.

- Dodecanoyl-ACP (n-C12:0ACP) + 2 H+ + Malonyl-[acyl-carrier protein] + NADPH -> Acyl carrier protein + CO2 + H2O + NADP+ + Cis-tetradec-7-enoyl-[acyl-carrier protein] (n-C14:1) in the cytosol. Fatty acid biosynthesis (n-C14:1), no gene assigned.
- Acetyl-CoA + 23 H+ + 8 Malonyl CoA + 16 NADPH -> 8 CO2 + 9 CoA + 7 H2O + 16 NADP+ + Octadecanoate (n-C18:0) in the cytosol. B-ketoacyl synthetase (octadecanoate) (EC 2.3.1.41), encoded by k141_10_43.
- Acetyl-CoA + 22 H+ + 8 Malonyl CoA + 15 NADPH -> 8 CO2 + 9 CoA + 7 H2O + 15 NADP+ + Octadecenoate (n-C18:1) in the cytosol. B-ketoacyl synthetase (n-C18:1), encoded by k141_10_43.
- Acetyl-CoA + 19 H+ + 7 Malonyl CoA + 13 NADPH -> 7 CO2 + 8 CoA + 6 H2O + Hexadecenoate (n-C16:1) + 13 NADP+ in the cytosol. B-ketoacyl synthetase (n-C16:1), encoded by k141_10_43.